One subsystem of AGORA2 Varibaculum cambriense DSM 15806, a genome-scale metabolic model of Varibaculum cambriense DSM 15806, version 2.01: 14 reactions and 14 genes.

reaction | equation | compartment | EC | gene rule | PMID
ATP phosphoribosyltransferase | ATP + 5-Phospho-alpha-D-ribose 1-diphosphate => Diphosphate + 1-(5-Phosphoribosyl)-ATP | cytosol | 2.4.2.17 | g.207318.CDS.1718 | -
phosphoribosyl-ATP pyrophosphatase | H2O + 1-(5-Phosphoribosyl)-ATP => H+ + Diphosphate + 1-(5-Phosphoribosyl)-AMP | cytosol | 3.6.1.31 | g.207318.CDS.1550 and g.207318.CDS.744 | -
phosphoribosyl-AMP cyclohydrolase | H2O + 1-(5-Phosphoribosyl)-AMP => 1-(5-Phosphoribosyl)-5-[(5-phosphoribosylamino)methylideneamino]imidazole-4-carboxamide | cytosol | 3.5.4.19 | g.207318.CDS.1550 and g.207318.CDS.744 | -
1-(5-phosphoribosyl)-5-[(5-phosphoribosylamino)methylideneamino)imidazole-4-carboxamide isomerase | 1-(5-Phosphoribosyl)-5-[(5-phosphoribosylamino)methylideneamino]imidazole-4-carboxamide <=> 5-[(5-phospho-1-deoxyribulos-1-ylamino)methylideneamino]-1-(5-phosphoribosyl)imidazole-4-carboxamide | cytosol | 5.3.1.16 | g.207318.CDS.1712 | -
Imidazole-glycerol-3-phosphate synthase | L-glutamine + 5-[(5-phospho-1-deoxyribulos-1-ylamino)methylideneamino]-1-(5-phosphoribosyl)imidazole-4-carboxamide => 5-Amino-1-(5-Phospho-D-ribosyl)imidazole-4-carboxamide + D-erythro-1-(Imidazol-4-yl)glycerol 3-phosphate + L-glutamate + H+ | cytosol | 2.4.2.- | g.207318.CDS.638 and g.207318.CDS.1485 | -
imidazoleglycerol-phosphate dehydratase | D-erythro-1-(Imidazol-4-yl)glycerol 3-phosphate => H2O + 3-(Imidazol-4-yl)-2-oxopropyl phosphate | cytosol | 4.2.1.19 | g.207318.CDS.1350 | -
Histidinol-phosphate aminotransferase (EC 2.6.1.9) | 2-Oxoglutarate + L-Histidinol phosphate <=> L-glutamate + 3-(Imidazol-4-yl)-2-oxopropyl phosphate | cytosol | 2.6.1.9 | g.207318.CDS.478 and (g.207318.CDS.478 or g.207318.CDS.1433) | -
formimidoylglutamase | N-Formimidoyl-L-glutamate + H2O + H+ => Formamide + L-glutamate | cytosol | 3.5.3.8 | g.207318.CDS.692 | -
histidinol-phosphatase | H2O + L-Histidinol phosphate => L-Histidinol + phosphate | cytosol | 3.1.3.15 | g.207318.CDS.1542 | -
histidinol dehydrogenase | H2O + L-Histidinol + 2 NAD+ => 3 H+ + L-histidine + 2 NADH | cytosol | 1.1.1.23 | g.207318.CDS.1235 | -
L-histidinol:NAD+ oxidoreductase | L-Histidinol + NAD+ <=> H+ + L-Histidinal + NADH | cytosol | - | g.207318.CDS.1235 or g.207318.CDS.1235 | -
L-histidinal:NAD+ oxidoreductase | H2O + L-Histidinal + NAD+ => 2 H+ + L-histidine + NADH | cytosol | - | g.207318.CDS.1235 or g.207318.CDS.1235 | -
Imidazole Acetaldeyde Dehydrogenase | H2O + imidazole-4-acetaldehyde + NAD+ => 2 H+ + imidazol-4-ylacetate + NADH | cytosol | 1.2.1.3 | g.207318.CDS.161 | -
Urocanase | H2O + Urocanate => 4-Imidazolone-5-propanoate | cytosol | 4.2.1.49 | g.207318.CDS.1321 | -

Genes: g.207318.CDS.1718, g.207318.CDS.692, g.207318.CDS.1235, g.207318.CDS.1542, g.207318.CDS.478, g.207318.CDS.1433, g.207318.CDS.638, g.207318.CDS.1485, g.207318.CDS.1350, g.207318.CDS.161, g.207318.CDS.1550, g.207318.CDS.744, g.207318.CDS.1712, g.207318.CDS.1321

Subsystem: Histidine metabolism